One subsystem of Path2Models BMID000000140918, a genome-scale metabolic model of Symbiobacterium thermophilum (strain T / IAM 14863): 8 reactions and 12 genes.
The model assigns no subsystems; reactions are grouped by the KEGG pathway of their KEGG reaction, so a group may be only a fragment of its pathway. Arrows are two-way because the pipeline did not curate directions.

- (6R)-5,10-methylenetetrahydrofolate + H2O + glycine <=> L-serine + (6S)-5,6,7,8-tetrahydrofolate in the intracellular. 5,10-Methylenetetrahydrofolate:glycine hydroxymethyltransferase (EC 2.1.2.1), encoded by STH1917 or STH1922 or MetaCyc_GJMM_1987_MONOMER or MetaCyc_GJMM_2481_MONOMER.
- H2O + gamma-Glutamyl-beta-cyanoalanine <=> H(+) + 3-cyano-L-alaninate + L-glutamate in the intracellular. (5-Glutamyl)-peptide:amino-acid 5-glutamyltransferase (EC 2.3.2.2), encoded by STH3166.
- H2O + gamma-glutamyl-beta-aminopropiononitrile <=> β-aminopropionitrile + L-glutamate in the intracellular. gamma-Glutamyl-beta-aminopropiononitrile amidohydrolase (EC 2.3.2.2), encoded by STH3166.
- formamide + H2O <=> NH4(+) + formate in the intracellular. Formamide amidohydrolase (EC 3.5.1.49), encoded by STH1213 or MetaCyc_GJMM_1282_MONOMER.
- H(+) + diphosphate(3-) + AMP + L-asparagine zwitterion <=> NH4(+) + ATP + L-aspartate(1-) in the intracellular. L-aspartate:ammonia ligase (AMP-forming) (EC 6.3.1.1, 6.3.5.4), encoded by STH231 or STH259 or MetaCyc_GJMM_247_MONOMER or MetaCyc_GJMM_275_MONOMER.
- NH4(+) + L-aspartate(1-) <=> L-asparagine zwitterion + H2O in the intracellular. L-Asparagine amidohydrolase (EC 3.5.1.1, 3.5.1.38, 3.5.5.4), encoded by STH231 or STH259.
- H2O + linamarin <=> beta-D-glucose + 2-hydroxy-2-methylpropanenitrile in the intracellular. RXN-5341.c (EC 3.2.1.21), encoded by MetaCyc_GJMM_1014_MONOMER.
- beta-D-glucose + (2R)-2-hydroxy-2-methylbutanenitrile <=> lotaustralin + H2O in the intracellular. RXN-9674.c (EC 3.2.1.21), encoded by MetaCyc_GJMM_1014_MONOMER.

Subsystem: Cyanoamino acid metabolism